Vitamin B6 metabolism in Lachnoclostridium sp. UBA6475
Subsystem of 1946696.0 (lanl/friendlyNets), a genome-scale metabolic model of Lachnoclostridium sp. UBA6475. It holds 8 reactions and 9 genes.
The model file names no subsystems; reactions are grouped by the subsystem or pathway that their identifiers have in BiGG, VMH, KEGG or MetaCyc, so a group may be only a fragment of its pathway.

- 4-(Phosphonooxy)-threonine + NAD ⇌ 2-Amino-3-oxo-4-phosphonooxybutyrate + NADH + H+ in the cytosol. NAD-dependent threonine 4-phosphate dehydrogenase (EC 1.1.1.262), encoded by WP_065550201.1 or WP_065549920.1 or WP_002586088.1 or WP_180324891.1.
- Pyridoxal + ATP → ADP + Pyridoxal phosphate + H+ in the cytosol. ATP:pyridoxal 5'-phosphotransferase (EC 2.7.1.35), encoded by WP_065547405.1.
- H2O + 4-(Phosphonooxy)-threonine → 4-Hydroxy-L-threonine + Phosphate in the cytosol. O-Phospho-4-hydroxy-L-threonine phospho-lyase (adding water) (EC 4.2.3.1), encoded by WP_065550806.1 or WP_065549748.1.
- Pyridoxol + ATP → Pyridoxine phosphate + ADP + H+ in the cytosol. ATP:pyridoxine 5'-phosphotransferase (EC 2.7.1.-, 2.7.1.35), encoded by WP_065547405.1.
- O2 + Pyridoxine phosphate → Pyridoxal phosphate + H2O2 in the cytosol. Pyridoxine 5-phosphate:oxygen oxidoreductase (deaminating) (EC 1.4.3.5), encoded by WP_065548745.1.
- PM + ATP → ADP + H+ + Pyridoxamine phosphate in the cytosol. ATP:pyridoxal 5'-phosphotransferase (EC 2.7.1.35), encoded by WP_065547405.1.
- Pyridoxamine phosphate + H2O + O2 → Pyridoxal phosphate + NH3 + H2O2 in the cytosol. Pyridoxamine-5'-phosphate:oxygen oxidoreductase (deaminating) (EC 1.4.3.5), encoded by WP_065548745.1.
- 2-Oxoglutarate + 4-(Phosphonooxy)-threonine ⇌ 2-Oxo-3-hydroxy-4-phosphobutanoate + L-Glutamate in the cytosol. O-Phospho-4-hydroxy-L-threonine:2-oxoglutarate aminotransferase (EC 2.6.1.52), encoded by WP_065551881.1.